One subsystem of E. coli iJR904 (bioasp/meneco-pp), a genome-scale metabolic model of an organism or community that the file does not name: 4 reactions.
The model file names no subsystems; reactions are grouped by the subsystem or pathway that their identifiers have in BiGG, VMH, KEGG or MetaCyc, so a group may be only a fragment of its pathway.

1. Glyoxalate carboligase, EC 4.1.1.47
   2 Glyoxylate + H+ -> CO2 + 2-Hydroxy-3-oxopropanoate  (cytosol)

2. Glycerate kinase, EC 2.7.1.31
   ATP C10H12N5O13P3 + (R)-Glycerate -> ADP C10H12N5O10P2 + H+ + 3-Phospho-D-glycerate  (cytosol)

3. Glycolate dehydrogenase (NAD), EC 1.1.1.26, 1.1.1.29, 1.1.1.79
   Glyoxylate + H+ + Nicotinamide adenine dinucleotide - reduced -> Nicotinamide adenine dinucleotide + Glycolate C2H3O3  (cytosol)

4. Glycolate dehydrogenase (NADP), EC 1.1.1.79
   Glyoxylate + H+ + Nicotinamide adenine dinucleotide phosphate - reduced -> Nicotinamide adenine dinucleotide phosphate + Glycolate C2H3O3  (cytosol)

Subsystem: Glyoxylate Metabolism